One subsystem of Achromobacter xylosoxidans GCA_001299415.1 (cristalzucsd/Achromobacter_xylosoxidans), a genome-scale metabolic model of Achromobacter xylosoxidans: 113 reactions and 66 genes.
The model file names no subsystems; reactions are grouped by the subsystem or pathway that their identifiers have in BiGG, VMH, KEGG or MetaCyc, so a group may be only a fragment of its pathway.

reaction | equation | compartment | EC | gene rule | PMID
Phosphoglucosamine mutase | D-Glucosamine 1-phosphate <-> D-Glucosamine 6-phosphate | cytoplasm | 5.4.2.10 | G_CUK06979__46__1 [CUK06979.1] | -
UTP-glucose-1-phosphate uridylyltransferase (irreversible) | H+ + UTP + D-Glucose 1-phosphate -> Diphosphate + UDPglucose | cytoplasm | 2.7.7.9, 2.7.7.64 | G_CUJ86630__46__1 [CUJ86630.1] | -
UDPglucose 6-dehydrogenase | 2 NAD+ + UDPglucose + H2O -> 3 H+ + 2 NADH + UDP-D-glucuronate | cytoplasm | 1.1.1.22 | G_CUK12842__46__1 [CUK12842.1] or G_CUK00141__46__1 [CUK00141.1] | -
Undecaprenyl-phosphate glucose phosphotransferase | UDPglucose + Undecaprenyl phosphate <-> Undecaprenol-diphosphate-glucose + UMP | cytoplasm | - | G_CUJ90847__46__1 [CUJ90847.1] | -
Glucosamine-1-phosphate N-acetyltransferase | D-Glucosamine 1-phosphate + Acetyl-CoA -> H+ + N-Acetyl-D-glucosamine 1-phosphate + CoA | cytoplasm | 2.3.1.4, 2.3.1.157 | G_CUK12828__46__1 [CUK12828.1] | -
UDP-N-acetylglucosamine diphosphorylase | H+ + N-Acetyl-D-glucosamine 1-phosphate + UTP -> Diphosphate + UDP-N-acetyl-D-glucosamine | cytoplasm | 2.7.7.23 | G_CUK12828__46__1 [CUK12828.1] | -
UDP-N-acetylglucosamine 1-carboxyvinyltransferase | Phosphoenolpyruvate + UDP-N-acetyl-D-glucosamine -> Phosphate + UDP-N-acetyl-3-O-(1-carboxyvinyl)-D-glucosamine | cytoplasm | 2.5.1.7 | G_CUJ95312__46__1 [CUJ95312.1] or G_CUK12573__46__1 [CUK12573.1] | -
UDP-N-acetylenolpyruvoylglucosamine reductase | H+ + UDP-N-acetyl-3-O-(1-carboxyvinyl)-D-glucosamine + NADPH -> UDP-N-acetylmuramate + NADP+ | cytoplasm | 1.3.1.98 | G_CUJ85655__46__1 [CUJ85655.1] | -
UDP-N-acetylmuramoyl-L-alanine synthetase | UDP-N-acetylmuramate + ATP + L-Alanine -> H+ + ADP + Phosphate + UDP-N-acetylmuramoyl-L-alanine | cytoplasm | 6.3.2.8 | G_CUJ88724__46__1 [CUJ88724.1] | -
UDP-N-acetylmuramoyl-L-alanyl-D-glutamate synthetase | ATP + UDP-N-acetylmuramoyl-L-alanine + D-Glutamate -> H+ + ADP + Phosphate + UDP-N-acetylmuramoyl-L-alanyl-D-glutamate | cytoplasm | 6.3.2.9 | G_CUJ88744__46__1 [CUJ88744.1] | -
UDP-N-acetylmuramoyl-L-alanyl-D-glutamyl-meso-2,6-diaminopimelate synthetase | ATP + Meso-2,6-Diaminoheptanedioate + UDP-N-acetylmuramoyl-L-alanyl-D-glutamate -> H+ + ADP + Phosphate + UDP-N-acetylmuramoyl-L-alanyl-D-gamma-glutamyl-meso-2,6-diaminopimelate | cytoplasm | 6.3.2.13 | G_CUJ88757__46__1 [CUJ88757.1] | -
UDP-N-acetylmuramoyl-L-alanyl-D-glutamyl-meso-2,6-diaminopimeloyl-D-alanyl-D-alanine synthetase | ATP + UDP-N-acetylmuramoyl-L-alanyl-D-gamma-glutamyl-meso-2,6-diaminopimelate + D-Alanyl-D-alanine -> H+ + ADP + Phosphate + UDP-N-acetylmuramoyl-L-alanyl-D-glutamyl-meso-2,6-diaminopimeloyl-D-alanyl-D-alanine | cytoplasm | 6.3.2.10 | G_CUJ88757__46__1 [CUJ88757.1] | -
Phospho-N-acetylmuramoyl-pentapeptide-transferase (meso-2,6-diaminopimelate) | UDP-N-acetylmuramoyl-L-alanyl-D-glutamyl-meso-2,6-diaminopimeloyl-D-alanyl-D-alanine + Undecaprenyl phosphate -> UMP + Undecaprenyl-diphospho-N-acetylmuramoyl-L-alanyl-D-glutamyl-meso-2,6-diaminopimeloyl-D-alanyl-D-alanine | cytoplasm | 2.7.8.13 | G_CUJ88750__46__1 [CUJ88750.1] | -
UDP-N-acetylglucosamine-N-acetylmuramyl-(pentapeptide)pyrophosphoryl-undecaprenol N-acetylglucosamine transferase | Undecaprenyl-diphospho-N-acetylmuramoyl-L-alanyl-D-glutamyl-meso-2,6-diaminopimeloyl-D-alanyl-D-alanine + UDP-N-acetyl-D-glucosamine -> H+ + Undecaprenyl-diphospho-N-acetylmuramoyl-(N-acetylglucosamine)-L-ala-D-glu-meso-2,6-diaminopimeloyl-D-ala-D-ala + UDP | cytoplasm | 2.4.1.227 | G_CUJ88732__46__1 [CUJ88732.1] | -
UDP-N-acetylglucosamine 2-epimerase | UDP-N-acetyl-D-glucosamine <-> UDP-N-acetyl-D-mannosamine | cytoplasm | 5.1.3.14 | G_CUJ82981__46__1 [CUJ82981.1] | -
UDP-N-acetyl-D-mannosamine oxidoreductase | 2 NAD+ + UDP-N-acetyl-D-mannosamine + H2O -> 3 H+ + UDP-N-acetyl-D-mannosaminouronate + 2 NADH | cytoplasm | 1.1.1.336 | G_CUK03057__46__1 [CUK03057.1] | -
UDP-N-acetylglucosamine:undecaprenylphosphate N-acetylglucosamine -1-phosphate transferase | UDP-N-acetyl-D-glucosamine + Undecaprenyl phosphate -> UMP + Undecaprenyl diphospho N-acetyl-glucosamine | cytoplasm | - | G_CUK03051__46__1 [CUK03051.1] | -
Mannose-1-phosphate guanylyltransferase (GDP) | H+ + D-Mannose 1-phosphate + GDP -> Phosphate + GDP-D-mannose | cytoplasm | 2.7.7.22 | G_CUJ90830__46__1 [CUJ90830.1] | -
GDP-D-mannose dehydratase | GDP-D-mannose -> H2O + GDP-4-dehydro-6-deoxy-D-mannose | cytoplasm | 4.2.1.47 | G_CUJ90815__46__1 [CUJ90815.1] | -
GDP-4-dehydro-6-deoxy-D-mannose epimerase | GDP-4-dehydro-6-deoxy-D-mannose -> GDP-4-oxo-L-fucose | cytoplasm | 5 | G_CUJ90807__46__1 [CUJ90807.1] | -
GDP-4-oxo-L-fucose reductase | H+ + GDP-4-oxo-L-fucose + NADPH -> NADP+ + GDP-L-fucose | cytoplasm | 1.1.1.271 | G_CUJ90807__46__1 [CUJ90807.1] | -
GDP-mannose mannosyl hydrolase | GDP-D-mannose + H2O -> H+ + GDP + D-Mannose | cytoplasm | - | G_CUJ90838__46__1 [CUJ90838.1] | -
Myo-inositol 1-phosphatase | 1D-myo-Inositol 1-phosphate + H2O -> Phosphate + Myo-Inositol | cytoplasm | 3.1.3.25 | G_CUJ88482__46__1 [CUJ88482.1] or G_CUK20812__46__1 [CUK20812.1] | -
Fatty-acid-CoA ligase (hexadecanoate transport via vectoral Co-A coupling) | Hexadecanoate (n-C16:0) [periplasm] + H+ [periplasm] + ATP [cytoplasm] + CoA [cytoplasm] -> H+ [cytoplasm] + Diphosphate [cytoplasm] + Palmitoyl-CoA (n-C16:0CoA) [cytoplasm] + AMP [cytoplasm] | several | - | G_CUJ88488__46__1 [CUJ88488.1] or G_CUJ87789__46__1 [CUJ87789.1] or G_CUJ87053__46__1 [CUJ87053.1] or G_CUK16013__46__1 [CUK16013.1] or G_CUK16091__46__1 [CUK16091.1] or G_CUJ98299__46__1 [CUJ98299.1] or G_CUJ98926__46__1 [CUJ98926.1] or G_CUK20002__46__1 [CUK20002.1] or G_CUJ94399__46__1 [CUJ94399.1] or G_CUJ92465__46__1 [CUJ92465.1] or G_CUJ91239__46__1 [CUJ91239.1] or G_CUJ90572__46__1 [CUJ90572.1] or G_CUK22936__46__1 [CUK22936.1] or G_CUK22936__46__1 [CUK22936.1] or G_CUK06709__46__1 [CUK06709.1] or G_CUK10115__46__1 [CUK10115.1] or G_CUK09124__46__1 [CUK09124.1] | -
Fatty-acid-CoA thioesterase (hexadecanoate) | Palmitoyl-CoA (n-C16:0CoA) + H2O -> H+ + Hexadecanoate (n-C16:0) + CoA | cytoplasm | 3.1.2.22, 3.1.2.2 | G_CUK15159__46__1 [CUK15159.1] | -
Acyl-[acyl-carrier-protein] synthetase  (n-C16:0) | ATP + Hexadecanoate (n-C16:0) + Acyl carrier protein -> Diphosphate + AMP + Palmitoyl-ACP (n-C16:0ACP) | cytoplasm | 6.2.1.20 | G_CUJ83983__46__1 [CUJ83983.1] | -
3-oxoacyl-[acyl-carrier-protein] synthase (n-C18:0) | H+ + Malonyl-[acyl-carrier protein] + Palmitoyl-ACP (n-C16:0ACP) -> 3-Oxooctadecanoyl-[acyl-carrier protein] + CO2 + Acyl carrier protein | cytoplasm | 2.3.1.41 | G_CUK18685__46__1 [CUK18685.1] or G_CUK18663__46__1 [CUK18663.1] or G_CUK08348__46__1 [CUK08348.1] | -
3-oxoacyl-[acyl-carrier-protein] reductase (n-C18:0) | H+ + NADPH + 3-Oxooctadecanoyl-[acyl-carrier protein] <-> (R)-3-Hydroxyoctadecanoyl-[acyl-carrier protein] + NADP+ | cytoplasm | 1.1.1.100 | G_CUJ83990__46__1 [CUJ83990.1] or G_CUK18674__46__1 [CUK18674.1] | -
3-hydroxyacyl-[acyl-carrier-protein] dehydratase (n-C18:0) | (R)-3-Hydroxyoctadecanoyl-[acyl-carrier protein] -> Trans-octadec-2-enoyl-[acyl-carrier protein] + H2O | cytoplasm | 4.2.1.61, 4.2.1.-, 2.3.1.- | G_CUK01722__46__1 [CUK01722.1] | -
Enoyl-[acyl-carrier-protein] reductase (NADH) (n-C18:0) | H+ + Trans-octadec-2-enoyl-[acyl-carrier protein] + NADH -> NAD+ + Octadecanoyl-ACP (n-C18:0ACP) | cytoplasm | 1.3.1.9 | G_CUK17771__46__1 [CUK17771.1] or G_CUK00657__46__1 [CUK00657.1] or G_CUK06083__46__1 [CUK06083.1] | -
Enoyl-[acyl-carrier-protein] reductase (NADPH) (n-C18:0) | H+ + Trans-octadec-2-enoyl-[acyl-carrier protein] + NADPH -> NADP+ + Octadecanoyl-ACP (n-C18:0ACP) | cytoplasm | 1.3.1.10 | G_CUK23033__46__1 [CUK23033.1] or G_CUK06077__46__1 [CUK06077.1] | -
Acyl-[acyl-carrier-protein] synthetase (n-C14:0) | ATP + Tetradecanoate (n-C14:0) + Acyl carrier protein -> Diphosphate + AMP + Myristoyl-ACP (n-C14:0ACP) | cytoplasm | 6.2.1.20 | G_CUJ83983__46__1 [CUJ83983.1] | -
3-oxoacyl-[acyl-carrier-protein] synthase (n-C16:0) | H+ + Malonyl-[acyl-carrier protein] + Myristoyl-ACP (n-C14:0ACP) -> 3-Oxohexadecanoyl-[acyl-carrier protein] + CO2 + Acyl carrier protein | cytoplasm | 2.3.1.86 | G_CUJ83975__46__1 [CUJ83975.1] | -
3-oxoacyl-[acyl-carrier-protein] reductase (n-C16:0) | H+ + NADPH + 3-Oxohexadecanoyl-[acyl-carrier protein] <-> NADP+ + R-3-hydroxypalmitoyl-[acyl-carrier protein] | cytoplasm | 2.3.1.86, 2.3.1.-, 2.3.1.85, 1.1.1.100 | G_CUJ83990__46__1 [CUJ83990.1] | -
3-hydroxyacyl-[acyl-carrier-protein] dehydratase (n-C16:0) | R-3-hydroxypalmitoyl-[acyl-carrier protein] -> Trans-Hexadec-2-enoyl-[acyl-carrier protein] + H2O | cytoplasm | 2.3.1.85, 2.3.1.86, 4.2.1.61, 4.2.1.59, 2.3.1.- | G_CUK18669__46__1 [CUK18669.1] or G_CUK01722__46__1 [CUK01722.1] | -
Enoyl-[acyl-carrier-protein] reductase (NADPH) (n-C16:0) | H+ + Trans-Hexadec-2-enoyl-[acyl-carrier protein] + NADPH -> NADP+ + Palmitoyl-ACP (n-C16:0ACP) | cytoplasm | 1.3.1.10 | G_CUK06083__46__1 [CUK06083.1] | -
Enoyl-[acyl-carrier-protein] reductase (NADH) (n-C16:0) | H+ + Trans-Hexadec-2-enoyl-[acyl-carrier protein] + NADH -> NAD+ + Palmitoyl-ACP (n-C16:0ACP) | cytoplasm | 1.3.1.9 | G_CUK17771__46__1 [CUK17771.1] or G_CUK00657__46__1 [CUK00657.1] or G_CUK06083__46__1 [CUK06083.1] | -
Acyl-[acyl-carrier-protein] synthetase  (n-C14:1) | ATP + Tetradecenoate (n-C14:1) + Acyl carrier protein -> Cis-tetradec-7-enoyl-[acyl-carrier protein] (n-C14:1) + Diphosphate + AMP | cytoplasm | 6.2.1.20 | G_CUJ83983__46__1 [CUJ83983.1] | -
3-oxoacyl-[acyl-carrier-protein] synthase (n-C16:1) | H+ + Cis-tetradec-7-enoyl-[acyl-carrier protein] (n-C14:1) + Malonyl-[acyl-carrier protein] -> 3-oxo-cis-palm-9-eoyl-[acyl-carrier protein] + CO2 + Acyl carrier protein | cytoplasm | 2.3.1.41 | G_CUK18685__46__1 [CUK18685.1] or G_CUK18663__46__1 [CUK18663.1] or G_CUK08348__46__1 [CUK08348.1] | -
3-oxoacyl-[acyl-carrier-protein] reductase (n-C16:1) | H+ + 3-oxo-cis-palm-9-eoyl-[acyl-carrier protein] + NADPH -> (R)-3-hydroxy-cis-palm-9-eoyl-[acyl-carrier protein] + NADP+ | cytoplasm | 1.1.1.100 | G_CUJ83990__46__1 [CUJ83990.1] or G_CUK18674__46__1 [CUK18674.1] | -
3-hydroxyacyl-[acyl-carrier-protein] dehydratase (n-C16:1) | (R)-3-hydroxy-cis-palm-9-eoyl-[acyl-carrier protein] -> Trans-3-cis-9-palmitoleoyl-[acyl-carrier protein] + H2O | cytoplasm | 4.2.1.61 | G_CUK01722__46__1 [CUK01722.1] | -
Enoyl-[acyl-carrier-protein] reductase (NADH) (n-C16:1) | H+ + Trans-3-cis-9-palmitoleoyl-[acyl-carrier protein] + NADH -> NAD+ + Cis-hexadec-9-enoyl-[acyl-carrier protein] (n-C16:1) | cytoplasm | 1.3.1.9 | G_CUK17771__46__1 [CUK17771.1] or G_CUK00657__46__1 [CUK00657.1] or G_CUK06083__46__1 [CUK06083.1] | -
3-oxoacyl-[acyl-carrier-protein] synthase (n-C18:1) | H+ + Cis-hexadec-9-enoyl-[acyl-carrier protein] (n-C16:1) + Malonyl-[acyl-carrier protein] -> 3-oxo-cis-vacc-11-enoyl-[acyl-carrier protein] + CO2 + Acyl carrier protein | cytoplasm | 2.3.1.179 | G_CUJ83975__46__1 [CUJ83975.1] | -
3-oxoacyl-[acyl-carrier-protein] reductase (n-C18:1) | H+ + 3-oxo-cis-vacc-11-enoyl-[acyl-carrier protein] + NADPH -> NADP+ + (R)-3-hydroxy-cis-vacc-11-enoyl-[acyl-carrier protein] | cytoplasm | 1.1.1.100 | G_CUJ83990__46__1 [CUJ83990.1] or G_CUK18674__46__1 [CUK18674.1] | -
3-hydroxyacyl-[acyl-carrier-protein] dehydratase (n-C18:1) | (R)-3-hydroxy-cis-vacc-11-enoyl-[acyl-carrier protein] -> Trans-3-cis-11-vacceoyl-[acyl-carrier protein] + H2O | cytoplasm | 4.2.1.61 | G_CUK01722__46__1 [CUK01722.1] | -
Enoyl-[acyl-carrier-protein] reductase (NADH) (n-C18:1) | H+ + Trans-3-cis-11-vacceoyl-[acyl-carrier protein] + NADH -> NAD+ + Cis-octadec-11-enoyl-[acyl-carrier protein] (n-C18:1) | cytoplasm | 1.3.1.9 | G_CUK17771__46__1 [CUK17771.1] or G_CUK00657__46__1 [CUK00657.1] or G_CUK06083__46__1 [CUK06083.1] | -
Enoyl-[acyl-carrier-protein] reductase (NADPH) (n-C18:1) | H+ + Trans-3-cis-11-vacceoyl-[acyl-carrier protein] + NADPH -> NADP+ + Cis-octadec-11-enoyl-[acyl-carrier protein] (n-C18:1) | cytoplasm | 1.3.1.10 | G_CUK06083__46__1 [CUK06083.1] | -
Acyl-[acyl-carrier-protein] synthetase  (n-C16:1) | Hexadecenoate (n-C16:1) + ATP + Acyl carrier protein -> Cis-hexadec-9-enoyl-[acyl-carrier protein] (n-C16:1) + Diphosphate + AMP | cytoplasm | - | G_CUJ83983__46__1 [CUJ83983.1] | -
Acyl-[acyl-carrier-protein] synthetase  (n-C18:1) | Octadecenoate (n-C18:1) + ATP + Acyl carrier protein -> Diphosphate + Cis-octadec-11-enoyl-[acyl-carrier protein] (n-C18:1) + AMP | cytoplasm | - | G_CUJ83983__46__1 [CUJ83983.1] | -
Acyl-[acyl-carrier-protein] synthetase  (n-C10:0) | Decanoate (n-C10:0) + ATP + Acyl carrier protein -> Diphosphate + Decanoyl-ACP (n-C10:0ACP) + AMP | cytoplasm | 6.2.1.20 | G_CUJ82440__46__1 [CUJ82440.1] | -
3-oxoacyl-[acyl-carrier-protein] synthase (n-C12:0) | H+ + Decanoyl-ACP (n-C10:0ACP) + Malonyl-[acyl-carrier protein] -> 3-Oxododecanoyl-[acyl-carrier protein] + CO2 + Acyl carrier protein | cytoplasm | 2.3.1.86 | G_CUJ83975__46__1 [CUJ83975.1] | -
3-oxoacyl-[acyl-carrier-protein] reductase (n-C12:0) | H+ + NADPH + 3-Oxododecanoyl-[acyl-carrier protein] <-> NADP+ + (R)-3-Hydroxydodecanoyl-[acyl-carrier protein] | cytoplasm | 2.3.1.86, 2.3.1.-, 2.3.1.85, 1.1.1.100 | G_CUJ83990__46__1 [CUJ83990.1] | -
3-hydroxyacyl-[acyl-carrier-protein] dehydratase (n-C12:0) | (R)-3-Hydroxydodecanoyl-[acyl-carrier protein] -> H2O + Trans-Dodec-2-enoyl-[acyl-carrier protein] | cytoplasm | 2.3.1.85, 4.2.1.58, 4.2.1.60, 2.3.1.86, 4.2.1.61, 4.2.1.59, 2.3.1.- | G_CUK01722__46__1 [CUK01722.1] | -
Enoyl-[acyl-carrier-protein] reductase (NADPH) (n-C12:0) | H+ + Trans-Dodec-2-enoyl-[acyl-carrier protein] + NADPH -> NADP+ + Dodecanoyl-ACP (n-C12:0ACP) | cytoplasm | 2.3.1.86 | G_CUK06083__46__1 [CUK06083.1] | -
3-oxoacyl-[acyl-carrier-protein] synthase (n-C14:0) | H+ + Dodecanoyl-ACP (n-C12:0ACP) + Malonyl-[acyl-carrier protein] -> 3-Oxotetradecanoyl-[acyl-carrier protein] + CO2 + Acyl carrier protein | cytoplasm | 2.3.1.86 | G_CUJ83975__46__1 [CUJ83975.1] | -
3-oxoacyl-[acyl-carrier-protein] reductase (n-C14:0) | H+ + NADPH + 3-Oxotetradecanoyl-[acyl-carrier protein] <-> NADP+ + (R)-3-Hydroxytetradecanoyl-[acyl-carrier protein] | cytoplasm | 2.3.1.86, 2.3.1.-, 2.3.1.85, 1.1.1.100 | G_CUJ83990__46__1 [CUJ83990.1] | -
3-hydroxyacyl-[acyl-carrier-protein] dehydratase (n-C14:0) | (R)-3-Hydroxytetradecanoyl-[acyl-carrier protein] -> H2O + Trans-Tetradec-2-enoyl-[acyl-carrier protein] | cytoplasm | 2.3.1.85, 2.3.1.86, 4.2.1.61, 4.2.1.59, 2.3.1.- | G_CUK18669__46__1 [CUK18669.1] or G_CUK01722__46__1 [CUK01722.1] | -
Enoyl-[acyl-carrier-protein] reductase (NADH) (n-C14:0) | H+ + Trans-Tetradec-2-enoyl-[acyl-carrier protein] + NADH -> NAD+ + Myristoyl-ACP (n-C14:0ACP) | cytoplasm | 2.3.1.- | G_CUK06083__46__1 [CUK06083.1] | -
Enoyl-[acyl-carrier-protein] reductase (NADPH) (n-C14:0) | H+ + Trans-Tetradec-2-enoyl-[acyl-carrier protein] + NADPH -> NADP+ + Myristoyl-ACP (n-C14:0ACP) | cytoplasm | 2.3.1.86 | G_CUK06083__46__1 [CUK06083.1] | -
Acyl-[acyl-carrier-protein] synthetase  (n-C8:0) | Octanoate (n-C8:0) + ATP + Acyl carrier protein -> Diphosphate + Octanoyl-ACP (n-C8:0ACP) + AMP | cytoplasm | 6.2.1. | G_CUJ83983__46__1 [CUJ83983.1] and G_CUK17113__46__1 [CUK17113.1] | -
3-oxoacyl-[acyl-carrier-protein] synthase (n-C10:0) | H+ + Octanoyl-ACP (n-C8:0ACP) + Malonyl-[acyl-carrier protein] -> 3-Oxodecanoyl-[acyl-carrier protein] + CO2 + Acyl carrier protein | cytoplasm | 2.3.1.86 | G_CUJ83975__46__1 [CUJ83975.1] | -
3-oxoacyl-[acyl-carrier-protein] reductase (n-C10:0) | H+ + 3-Oxodecanoyl-[acyl-carrier protein] + NADPH <-> NADP+ + (R)-3-Hydroxydecanoyl-[acyl-carrier protein] | cytoplasm | 2.3.1.86, 2.3.1.-, 2.3.1.85, 1.1.1.100 | G_CUJ83990__46__1 [CUJ83990.1] or G_CUK18674__46__1 [CUK18674.1] | -
3-hydroxyacyl-[acyl-carrier-protein] dehydratase (n-C10:0) | (R)-3-Hydroxydecanoyl-[acyl-carrier protein] -> Trans-Dec-2-enoyl-[acyl-carrier protein] + H2O | cytoplasm | 2.3.1.85, 4.2.1.58, 4.2.1.60, 2.3.1.86, 4.2.1.61, 4.2.1.59, 2.3.1.- | G_CUK18669__46__1 [CUK18669.1] or G_CUK01722__46__1 [CUK01722.1] | -
Enoyl-[acyl-carrier-protein] reductase (NADPH) (n-C10:0) | H+ + Trans-Dec-2-enoyl-[acyl-carrier protein] + NADPH -> NADP+ + Decanoyl-ACP (n-C10:0ACP) | cytoplasm | 2.3.1.86 | G_CUK06083__46__1 [CUK06083.1] | -
Enoyl-[acyl-carrier-protein] reductase (NADH) (n-C10:0) | H+ + Trans-Dec-2-enoyl-[acyl-carrier protein] + NADH -> NAD+ + Decanoyl-ACP (n-C10:0ACP) | cytoplasm | 2.3.1.- | G_CUK06083__46__1 [CUK06083.1] | -
Acyl-[acyl-carrier-protein] synthetase  (n-C18:0) | Octadecanoate (n-C18:0) + ATP + Acyl carrier protein -> Diphosphate + Octadecanoyl-ACP (n-C18:0ACP) + AMP | cytoplasm | 6.2.1.20 | G_CUJ83983__46__1 [CUJ83983.1] | -
Acyl-[acyl-carrier-protein] synthetase  (n-C12:0) | ATP + Dodecanoate (n-C12:0) + Acyl carrier protein -> Diphosphate + Dodecanoyl-ACP (n-C12:0ACP) + AMP | cytoplasm | 6.2.1. | G_CUJ83983__46__1 [CUJ83983.1] | -
Enoyl-[acyl-carrier-protein] reductase (NADH) (n-C12:0) | H+ + Trans-Dodec-2-enoyl-[acyl-carrier protein] + NADH -> NAD+ + Dodecanoyl-ACP (n-C12:0ACP) | cytoplasm | 2.3.1.- | G_CUK06083__46__1 [CUK06083.1] | -
Enoyl-[acyl-carrier-protein] reductase (NADPH) (n-C16:1) | H+ + Trans-3-cis-9-palmitoleoyl-[acyl-carrier protein] + NADPH -> Cis-hexadec-9-enoyl-[acyl-carrier protein] (n-C16:1) + NADP+ | cytoplasm | 1.3.1.10 | G_CUK06083__46__1 [CUK06083.1] | -
Fatty-acid-CoA ligase (octadecanoate transport via vectoral Co-A coupling) | H+ [periplasm] + ATP [cytoplasm] + Octadecanoate (n-C18:0) [periplasm] + CoA [cytoplasm] -> H+ [cytoplasm] + Diphosphate [cytoplasm] + Stearoyl-CoA (n-C18:0CoA) [cytoplasm] + AMP [cytoplasm] | several | - | G_CUJ88488__46__1 [CUJ88488.1] or G_CUJ87789__46__1 [CUJ87789.1] or G_CUJ87053__46__1 [CUJ87053.1] or G_CUK16013__46__1 [CUK16013.1] or G_CUK16091__46__1 [CUK16091.1] or G_CUJ98299__46__1 [CUJ98299.1] or G_CUJ98926__46__1 [CUJ98926.1] or G_CUK20002__46__1 [CUK20002.1] or G_CUJ94399__46__1 [CUJ94399.1] or G_CUJ92465__46__1 [CUJ92465.1] or G_CUJ91239__46__1 [CUJ91239.1] or G_CUJ90572__46__1 [CUJ90572.1] or G_CUK22936__46__1 [CUK22936.1] or G_CUK22936__46__1 [CUK22936.1] or G_CUK06709__46__1 [CUK06709.1] or G_CUK10115__46__1 [CUK10115.1] or G_CUK09124__46__1 [CUK09124.1] | -
Fatty-acid-CoA thioesterase (octadecanoate) | H2O + Stearoyl-CoA (n-C18:0CoA) -> H+ + Octadecanoate (n-C18:0) + CoA | cytoplasm | 3.1.2.2 | G_CUJ87893__46__1 [CUJ87893.1] | -
Undecaprenyl-diphosphatase | Undecaprenyl diphosphate + H2O -> H+ + Phosphate + Undecaprenyl phosphate | cytoplasm | - | G_CUK05310__46__1 [CUK05310.1] or G_CUK20769__46__1 [CUK20769.1] | -
Undecaprenyl-diphosphatase (periplasm) | Undecaprenyl diphosphate + H2O -> H+ + Undecaprenyl phosphate + Phosphate | periplasm | - | G_CUK05310__46__1 [CUK05310.1] or G_CUK20769__46__1 [CUK20769.1] | -
Fatty-acid-CoA ligase (octanoate transport via vectoral Co-A coupling) | H+ [periplasm] + ATP [cytoplasm] + Octanoate (n-C8:0) [periplasm] + CoA [cytoplasm] -> H+ [cytoplasm] + Octanoyl-CoA (n-C8:0CoA) [cytoplasm] + Diphosphate [cytoplasm] + AMP [cytoplasm] | several | - | G_CUK06709__46__1 [CUK06709.1] or G_CUJ90572__46__1 [CUJ90572.1] | -
Fatty-acid-CoA ligase (hexanoate transport via vectoral Co-A coupling) | H+ [periplasm] + ATP [cytoplasm] + Hexanoate (n-C6:0) [periplasm] + CoA [cytoplasm] -> H+ [cytoplasm] + Diphosphate [cytoplasm] + Hexanoyl-CoA (n-C6:0CoA) [cytoplasm] + AMP [cytoplasm] | several | - | G_CUK06709__46__1 [CUK06709.1] or G_CUJ90572__46__1 [CUJ90572.1] | -
Fatty-acid-CoA ligase (decanoate transport via vectoral Co-A coupling) | H+ [periplasm] + ATP [cytoplasm] + CoA [cytoplasm] + Decanoate (n-C10:0) [periplasm] -> H+ [cytoplasm] + Diphosphate [cytoplasm] + Decanoyl-CoA (n-C10:0CoA) [cytoplasm] + AMP [cytoplasm] | several | - | G_CUK06709__46__1 [CUK06709.1] or G_CUJ90572__46__1 [CUJ90572.1] | -
Fatty-acid-CoA thioesterase (decanoate) | H2O + Decanoyl-CoA (n-C10:0CoA) -> Decanoate (n-C10:0) + H+ + CoA | cytoplasm | 3.1.2.2 | G_CUK00703__46__1 [CUK00703.1] | -
Fatty-acid-CoA ligase (dodecanoate transport via vectoral Co-A coupling) | H+ [periplasm] + ATP [cytoplasm] + Dodecanoate (n-C12:0) [periplasm] + CoA [cytoplasm] -> H+ [cytoplasm] + Dodecanoyl-CoA (n-C12:0CoA) [cytoplasm] + Diphosphate [cytoplasm] + AMP [cytoplasm] | several | - | G_CUK06709__46__1 [CUK06709.1] or G_CUJ90572__46__1 [CUJ90572.1] | -
Fatty-acid-CoA thioesterase (dodecanoate) | Dodecanoyl-CoA (n-C12:0CoA) + H2O -> H+ + Dodecanoate (n-C12:0) + CoA | cytoplasm | 3.1.2.2 | - | -
D-alanine-D-alanine ligase (reversible) | ATP + 2 D-Alanine <-> H+ + ADP + Phosphate + D-Alanyl-D-alanine | cytoplasm | 6.3.2.4 | G_CUJ88716__46__1 [CUJ88716.1] | -
Fatty-acid-CoA ligase (octadecenoate transport via vectoral Co-A coupling) | Octadecenoate (n-C18:1) [periplasm] + H+ [periplasm] + ATP [cytoplasm] + CoA [cytoplasm] -> H+ [cytoplasm] + Octadecenoyl-CoA (n-C18:1CoA) [cytoplasm] + Diphosphate [cytoplasm] + AMP [cytoplasm] | several | - | G_CUK06709__46__1 [CUK06709.1] or G_CUJ90572__46__1 [CUJ90572.1] | -
Fatty-acid-CoA ligase (tetradecenoate transport via vectoral Co-A coupling) | H+ [periplasm] + ATP [cytoplasm] + Tetradecenoate (n-C14:1) [periplasm] + CoA [cytoplasm] -> H+ [cytoplasm] + Tetradecenoyl-CoA (n-C14:1CoA) [cytoplasm] + Diphosphate [cytoplasm] + AMP [cytoplasm] | several | - | G_CUK06709__46__1 [CUK06709.1] or G_CUJ90572__46__1 [CUJ90572.1] | -
Fatty-acid-CoA ligase (hexadecenoate transport via vectoral Co-A coupling) | H+ [periplasm] + ATP [cytoplasm] + CoA [cytoplasm] + Hexadecenoate (n-C16:1) [periplasm] -> H+ [cytoplasm] + Hexadecenoyl-CoA (n-C16:1CoA) [cytoplasm] + Diphosphate [cytoplasm] + AMP [cytoplasm] | several | - | G_CUK06709__46__1 [CUK06709.1] or G_CUJ90572__46__1 [CUJ90572.1] | -
Fatty-acid-CoA thioesterase (hexadecenoate) | Hexadecenoyl-CoA (n-C16:1CoA) + H2O -> H+ + Hexadecenoate (n-C16:1) + CoA | cytoplasm | - | G_CUK15159__46__1 [CUK15159.1] | -
3-oxoacyl-[acyl-carrier-protein] synthase (n-C12:1) | H+ + Malonyl-[acyl-carrier protein] + Cis-dec-3-enoyl-[acyl-carrier protein] (n-C10:1) -> 3-oxo-cis-dodec-5-enoyl-[acyl-carrier protein] + CO2 + Acyl carrier protein | cytoplasm | 2.3.1.41 | G_CUK18685__46__1 [CUK18685.1] or G_CUK18663__46__1 [CUK18663.1] or G_CUK08348__46__1 [CUK08348.1] | -
3-oxoacyl-[acyl-carrier-protein] reductase (n-C12:1) | 3-oxo-cis-dodec-5-enoyl-[acyl-carrier protein] + H+ + NADPH -> NADP+ + (R)-3-hydroxy-cis-dodec-5-enoyl-[acyl-carrier protein] | cytoplasm | 1.1.1.100 | G_CUJ83990__46__1 [CUJ83990.1] or G_CUK18674__46__1 [CUK18674.1] | -
3-hydroxyacyl-[acyl-carrier-protein] dehydratase (n-C12:1) | (R)-3-hydroxy-cis-dodec-5-enoyl-[acyl-carrier protein] -> Trans-3-cis-5-dodecenoyl-[acyl-carrier protein] + H2O | cytoplasm | 4.2.1.61 | G_CUK01722__46__1 [CUK01722.1] | -
Enoyl-[acyl-carrier-protein] reductase (NADPH) (n-C12:1) | H+ + Trans-3-cis-5-dodecenoyl-[acyl-carrier protein] + NADPH -> NADP+ + Cis-dodec-5-enoyl-[acyl-carrier protein] (n-C12:1) | cytoplasm | 1.3.1.10 | G_CUK06083__46__1 [CUK06083.1] | -
3-oxoacyl-[acyl-carrier-protein] synthase (n-C14:1) | H+ + Cis-dodec-5-enoyl-[acyl-carrier protein] (n-C12:1) + Malonyl-[acyl-carrier protein] -> CO2 + 3-oxo-cis-myristol-7-eoyl-[acyl-carrier protein] + Acyl carrier protein | cytoplasm | 2.3.1.41 | G_CUK18685__46__1 [CUK18685.1] or G_CUK18663__46__1 [CUK18663.1] or G_CUK08348__46__1 [CUK08348.1] | -
3-oxoacyl-[acyl-carrier-protein] reductase (n-C14:1) | H+ + NADPH + 3-oxo-cis-myristol-7-eoyl-[acyl-carrier protein] -> NADP+ + (R)-3-hydroxy-cis-myristol-7-eoyl-[acyl-carrier protein] | cytoplasm | 1.1.1.100 | G_CUJ83990__46__1 [CUJ83990.1] or G_CUK18674__46__1 [CUK18674.1] | -
3-hydroxyacyl-[acyl-carrier-protein] dehydratase (n-C14:1) | (R)-3-hydroxy-cis-myristol-7-eoyl-[acyl-carrier protein] -> Trans-3-cis-7-myristoleoyl-[acyl-carrier protein] + H2O | cytoplasm | 4.2.1.61 | G_CUK01722__46__1 [CUK01722.1] | -
Enoyl-[acyl-carrier-protein] reductase (NADPH) (n-C14:1) | H+ + Trans-3-cis-7-myristoleoyl-[acyl-carrier protein] + NADPH -> Cis-tetradec-7-enoyl-[acyl-carrier protein] (n-C14:1) + NADP+ | cytoplasm | 1.3.1.10 | G_CUK06083__46__1 [CUK06083.1] | -
Enoyl-[acyl-carrier-protein] reductase (NADH) (n-C14:1) | H+ + Trans-3-cis-7-myristoleoyl-[acyl-carrier protein] + NADH -> NAD+ + Cis-tetradec-7-enoyl-[acyl-carrier protein] (n-C14:1) | cytoplasm | 1.3.1.9 | G_CUK17771__46__1 [CUK17771.1] or G_CUK00657__46__1 [CUK00657.1] or G_CUK06083__46__1 [CUK06083.1] | -
Enoyl-[acyl-carrier-protein] reductase (NADH) (n-C12:1) | H+ + Trans-3-cis-5-dodecenoyl-[acyl-carrier protein] + NADH -> NAD+ + Cis-dodec-5-enoyl-[acyl-carrier protein] (n-C12:1) | cytoplasm | 1.3.1.9 | G_CUK17771__46__1 [CUK17771.1] or G_CUK00657__46__1 [CUK00657.1] or G_CUK06083__46__1 [CUK06083.1] | -
3-oxoacyl-[acyl-carrier-protein] reductase (n-C4:0) | H+ + Acetoacetyl-ACP + NADPH <-> NADP+ + (3R)-3-Hydroxyacyl-[acyl-carrier protein] | cytoplasm | 1.1.1.100 | G_CUJ83990__46__1 [CUJ83990.1] or G_CUK18674__46__1 [CUK18674.1] | -
3-hydroxyacyl-[acyl-carrier-protein] dehydratase (n-C4:0) | (3R)-3-Hydroxyacyl-[acyl-carrier protein] -> H2O + But-2-enoyl-[acyl-carrier protein] | cytoplasm | 4.2.1.58 | G_CUK01722__46__1 [CUK01722.1] | -
Enoyl-[acyl-carrier-protein] reductase (NADPH) (n-C4:0) | H+ + NADPH + But-2-enoyl-[acyl-carrier protein] -> Butyryl-ACP (n-C4:0ACP) + NADP+ | cytoplasm | 2.3.1.86 | G_CUK06083__46__1 [CUK06083.1] | -
3-oxoacyl-[acyl-carrier-protein] synthase (n-C6:0) | H+ + Butyryl-ACP (n-C4:0ACP) + Malonyl-[acyl-carrier protein] -> 3-Oxohexanoyl-[acyl-carrier protein] + CO2 + Acyl carrier protein | cytoplasm | 2.3.1.86 | G_CUJ83975__46__1 [CUJ83975.1] | -
3-oxoacyl-[acyl-carrier-protein] reductase (n-C6:0) | 3-Oxohexanoyl-[acyl-carrier protein] + H+ + NADPH <-> NADP+ + (R)-3-Hydroxyhexanoyl-[acyl-carrier protein] | cytoplasm | 2.3.1.86, 2.3.1.-, 2.3.1.85, 1.1.1.100 | G_CUJ83990__46__1 [CUJ83990.1] or G_CUK18674__46__1 [CUK18674.1] | -
3-hydroxyacyl-[acyl-carrier-protein] dehydratase (n-C6:0) | (R)-3-Hydroxyhexanoyl-[acyl-carrier protein] -> Trans-Hex-2-enoyl-[acyl-carrier protein] + H2O | cytoplasm | 2.3.1.85, 4.2.1.58, 2.3.1.86, 4.2.1.59, 2.3.1.- | G_CUK18669__46__1 [CUK18669.1] or G_CUK01722__46__1 [CUK01722.1] | -
Enoyl-[acyl-carrier-protein] reductase (NADPH) (n-C6:0) | H+ + Trans-Hex-2-enoyl-[acyl-carrier protein] + NADPH -> Hexanoyl-ACP (n-C6:0ACP) + NADP+ | cytoplasm | 2.3.1.86 | G_CUK06083__46__1 [CUK06083.1] | -
3-oxoacyl-[acyl-carrier-protein] synthase (n-C8:0) | H+ + Hexanoyl-ACP (n-C6:0ACP) + Malonyl-[acyl-carrier protein] -> CO2 + 3-Oxooctanoyl-[acyl-carrier protein] + Acyl carrier protein | cytoplasm | 2.3.1.86 | G_CUJ83975__46__1 [CUJ83975.1] | -
3-oxoacyl-[acyl-carrier-protein] reductase (n-C8:0) | H+ + NADPH + 3-Oxooctanoyl-[acyl-carrier protein] <-> (R)-3-Hydroxyoctanoyl-[acyl-carrier protein] + NADP+ | cytoplasm | 2.3.1.86, 2.3.1.-, 2.3.1.85, 1.1.1.100 | G_CUJ83990__46__1 [CUJ83990.1] or G_CUK18674__46__1 [CUK18674.1] | -
3-hydroxyacyl-[acyl-carrier-protein] dehydratase (n-C8:0) | (R)-3-Hydroxyoctanoyl-[acyl-carrier protein] -> Trans-Oct-2-enoyl-[acyl-carrier protein] + H2O | cytoplasm | 2.3.1.85, 4.2.1.58, 2.3.1.86, 4.2.1.61, 4.2.1.59, 2.3.1.- | G_CUK01722__46__1 [CUK01722.1] | -
Enoyl-[acyl-carrier-protein] reductase (NADPH) (n-C8:0) | H+ + Trans-Oct-2-enoyl-[acyl-carrier protein] + NADPH -> NADP+ + Octanoyl-ACP (n-C8:0ACP) | cytoplasm | 2.3.1.86 | G_CUK06083__46__1 [CUK06083.1] | -
Enoyl-[acyl-carrier-protein] reductase (NADH) (n-C8:0) | H+ + Trans-Oct-2-enoyl-[acyl-carrier protein] + NADH -> NAD+ + Octanoyl-ACP (n-C8:0ACP) | cytoplasm | 2.3.1.- | G_CUK06083__46__1 [CUK06083.1] | -
Enoyl-[acyl-carrier-protein] reductase (NADH) (n-C6:0) | H+ + Trans-Hex-2-enoyl-[acyl-carrier protein] + NADH -> Hexanoyl-ACP (n-C6:0ACP) + NAD+ | cytoplasm | 2.3.1.- | G_CUK06083__46__1 [CUK06083.1] | -
Enoyl-[acyl-carrier-protein] reductase (NADH) (n-C4:0) | H+ + But-2-enoyl-[acyl-carrier protein] + NADH -> NAD+ + Butyryl-ACP (n-C4:0ACP) | cytoplasm | 2.3.1.- | G_CUK06083__46__1 [CUK06083.1] | -
?-D-xyloside xylohydrolase | Isoprimeverose + H2O -> D-Glucose + D-Xylose | cytoplasm | - | G_CUJ88471__46__1 [CUJ88471.1] | -
Glucose-1-phosphate thymidylyltransferase | H+ + DTTP + D-Glucose 1-phosphate -> Diphosphate + DTDPglucose | cytoplasm | 2.7.7.24 | G_CUJ88119__46__1 [CUJ88119.1] | -
DTDP-4-dehydrorhamnose reductase | H+ + NADPH + DTDP-4-dehydro-6-deoxy-L-mannose -> NADP+ + DTDP-L-rhamnose | cytoplasm | 1.1.1.133 | G_CUK19413__46__1 [CUK19413.1] | -
Glutamine-fructose-6-phosphate transaminase | L-Glutamine + D-Fructose 6-phosphate -> L-Glutamate + D-Glucosamine 6-phosphate | cytoplasm | 2.6.1.16 | G_CUK12862__46__1 [CUK12862.1] | -
Glutamate racemase | D-Glutamate <-> L-Glutamate | cytoplasm | 5.1.1.3 | G_CUK05558__46__1 [CUK05558.1] | -

Subsystem: Cell Envelope Biosynthesis